One subsystem of SRR9275157.asm1 (Gibbons-Lab/2021_microbiome_course_data), a genome-scale metabolic model of an organism or community that the file does not name: 26 reactions and 32 genes.
The model file names no subsystems; reactions are grouped by the subsystem or pathway that their identifiers have in BiGG, VMH, KEGG or MetaCyc, so a group may be only a fragment of its pathway.

1. ATP synthase (four protons for one ATP) (periplasm), EC 3.6.3.14
   ADP [cytosol] + 4 H+ [periplasm] + Phosphate [cytosol] ⇌ ATP [cytosol] + H2O [cytosol] + 3 H+ [cytosol]
   Genes: k141_159_84 or (k141_159_83 and k141_159_84 and k141_159_91) or (k141_159_83 and k141_159_84 and k141_159_88 and k141_159_91)

2. Calcium transport via ABC system, EC 3.6.3.8
   ATP [cytosol] + Calcium [extracellular space] + H2O [cytosol] → ADP [cytosol] + Calcium [cytosol] + H+ [cytosol] + Phosphate [cytosol]
   Genes: k141_7_1

3. CYO1b
   2 Ferrocytochrome c C42H53FeN8O6S2 + 0.5 O2 → 2 Ferricytochrome c C42H52FeN8O6S2 + H2O  (cytosol)

4. Cytochrome oxidase bd (ubiquinol-8: 2 protons)
   2 H+ [cytosol] + 0.5 O2 [cytosol] + Ubiquinol-8 [cytosol] → H2O [cytosol] + 2 H+ [extracellular space] + Ubiquinone-8 [cytosol]
   Genes: k141_111_22 or k141_160_123

5. Cytochrome oxidase bd (ubiquinol-8: 2 protons) (periplasm)
   2 H+ [cytosol] + 0.5 O2 [cytosol] + Ubiquinol-8 [cytosol] → H2O [cytosol] + 2 H+ [periplasm] + Ubiquinone-8 [cytosol]
   Genes: k141_160_123

6. Hydrogenase (ubiquinone-8: 2 protons) (periplasm)
   Hydrogen [cytosol] + 2 H+ [cytosol] + Ubiquinone-8 [cytosol] → 2 H+ [periplasm] + Ubiquinol-8 [cytosol]
   Genes: k141_119_14

7. L-Lactate dehydrogenase (ubiquinone), EC 1.1.2.3
   L-Lactate + Ubiquinone-8 → Pyruvate + Ubiquinol-8  (cytosol)
   Genes: k141_93_70

8. NADH dehydrogenase (ubiquinone-8 & 3 protons) (periplasm), EC 1.6.5.3
   4 H+ [cytosol] + Nicotinamide adenine dinucleotide - reduced [cytosol] + Ubiquinone-8 [cytosol] → 3 H+ [periplasm] + Nicotinamide adenine dinucleotide [cytosol] + Ubiquinol-8 [cytosol]
   Genes: (k141_119_10 and k141_119_12 and k141_119_13 and k141_119_14 and k141_119_15 and k141_119_6 and k141_119_8 and k141_119_9) or (k141_119_11 and k141_119_12 and k141_119_13 and k141_119_14 and k141_119_15 and k141_119_6 and k141_119_8 and k141_119_9) or (k141_119_10 and k141_119_11 and k141_119_12 and k141_119_13 and k141_119_14 and k141_119_15 and k141_119_6 and k141_119_8 and k141_119_9)

9. NADH dehydrogenase (demethylmenaquinone-8 & 3 protons) (periplasm), EC 1.6.5.3
   2-Demethylmenaquinone 8 [cytosol] + 4 H+ [cytosol] + Nicotinamide adenine dinucleotide - reduced [cytosol] → 2-Demethylmenaquinol 8 [cytosol] + 3 H+ [periplasm] + Nicotinamide adenine dinucleotide [cytosol]
   Genes: (k141_119_10 and k141_119_12 and k141_119_13 and k141_119_14 and k141_119_15 and k141_119_6 and k141_119_8 and k141_119_9) or (k141_119_10 and k141_119_11 and k141_119_12 and k141_119_13 and k141_119_14 and k141_119_15 and k141_119_6 and k141_119_8 and k141_119_9)

10. NADH dehydrogenase (ubiquinone-8 )
   H+ + Nicotinamide adenine dinucleotide - reduced + Ubiquinone-8 → Nicotinamide adenine dinucleotide + Ubiquinol-8  (cytosol)
   Genes: k141_119_6 or k141_174_9 or (k141_119_10 and k141_119_11 and k141_119_12 and k141_119_13 and k141_119_14 and k141_119_6 and k141_119_8 and k141_119_9)

11. NADH dehydrogenase (demethylmenaquinone-8 & 0 protons)
   2-Demethylmenaquinone 8 + H+ + Nicotinamide adenine dinucleotide - reduced → 2-Demethylmenaquinol 8 + Nicotinamide adenine dinucleotide  (cytosol)
   Genes: (k141_119_12 and k141_119_13 and k141_119_14 and k141_119_15 and k141_119_7 and k141_119_8) or (k141_119_10 and k141_119_11 and k141_119_12 and k141_119_13 and k141_119_14 and k141_119_6 and k141_119_8 and k141_119_9)

12. NADPH Quinone Reductase (Ubiquinone-8)
   H+ + Nicotinamide adenine dinucleotide phosphate - reduced + Ubiquinone-8 → Nicotinamide adenine dinucleotide phosphate + Ubiquinol-8  (cytosol)
   Genes: k141_174_9

13. NAD transhydrogenase, EC 1.6.1.1, 1.6.1.2, 1.6.1.3
   Nicotinamide adenine dinucleotide + Nicotinamide adenine dinucleotide phosphate - reduced → Nicotinamide adenine dinucleotide - reduced + Nicotinamide adenine dinucleotide phosphate  (cytosol)
   Genes: k141_157_35

14. Nitrite Reductase (NADH), EC 1.7.1.15, 1.7.1.4
   5 H+ + 3 Nicotinamide adenine dinucleotide - reduced + Nitrite → 2 H2O + 3 Nicotinamide adenine dinucleotide + Ammonium  (cytosol)
   Genes: k141_129_74

15. Polyphosphate kinase
   ATP + Phosphate → ADP + Diphosphate  (cytosol)
   Genes: k141_103_25 or k141_159_94

16. Polyphosphate kinase
   ATP + Diphosphate → ADP + Inorganic triphosphate  (cytosol)
   Genes: k141_103_25 or k141_159_94

17. Succinate dehyrdogenase
   Flavin adenine dinucleotide reduced + Ubiquinone-8 → Flavin adenine dinucleotide oxidized + Ubiquinol-8  (cytosol)
   Genes: k141_103_99

18. Succinate dehydrogenase (irreversible)
   Ubiquinone-8 + Succinate → Fumarate + Ubiquinol-8  (cytosol)
   Genes: k141_164_45

19. NAD(P) transhydrogenase (periplasm), EC 1.6.1.1
   2 H+ [periplasm] + Nicotinamide adenine dinucleotide - reduced [cytosol] + Nicotinamide adenine dinucleotide phosphate [cytosol] → 2 H+ [cytosol] + Nicotinamide adenine dinucleotide [cytosol] + Nicotinamide adenine dinucleotide phosphate - reduced [cytosol]
   Genes: k141_157_35

20. Thioredoxin reductase (NADPH), EC 1.6.4.5, 1.8.1.9
   H+ + Nicotinamide adenine dinucleotide phosphate - reduced + Oxidized thioredoxin → Nicotinamide adenine dinucleotide phosphate + Reduced thioredoxin  (cytosol)
   Genes: k141_129_17 or k141_133_54 or k141_160_16 or k141_168_18 or (k141_122_15 and k141_133_54) or (k141_129_17 and k141_133_54) or (k141_133_54 and k141_160_16)

21. Cytochrome oxidase bd (menaquinol-8: 2 protons) (periplasm)
   2 H+ [cytosol] + Menaquinol 8 [cytosol] + 0.5 O2 [cytosol] → H2O [cytosol] + 2 H+ [periplasm] + Menaquinone 8 [cytosol]
   Genes: k141_160_123 or (k141_103_18 and k141_111_22 and k141_160_123)

22. L-Lactate dehydrogenase (menaquinone), EC 1.1.2.3
   L-Lactate + Menaquinone 8 → Menaquinol 8 + Pyruvate  (cytosol)
   Genes: k141_93_70

23. Quinol monooxygenase (menaquinol 8)
   Menaquinol 8 + 2 O2 → 2 H+ + Menaquinone 8 + 2 Superoxide anion  (cytosol)

24. NADH dehydrogenase (menaquinone-8 & 0 protons)
   H+ + Menaquinone 8 + Nicotinamide adenine dinucleotide - reduced → Menaquinol 8 + Nicotinamide adenine dinucleotide  (cytosol)
   Genes: (k141_119_12 and k141_119_13 and k141_119_14 and k141_119_15 and k141_119_7 and k141_119_8) or (k141_119_10 and k141_119_11 and k141_119_12 and k141_119_13 and k141_119_14 and k141_119_6 and k141_119_8 and k141_119_9)

25. NADH dehydrogenase (menaquinone-8 & 3 protons) (periplasm), EC 1.6.5.3
   4 H+ [cytosol] + Menaquinone 8 [cytosol] + Nicotinamide adenine dinucleotide - reduced [cytosol] → 3 H+ [periplasm] + Menaquinol 8 [cytosol] + Nicotinamide adenine dinucleotide [cytosol]
   Genes: (k141_119_10 and k141_119_12 and k141_119_13 and k141_119_14 and k141_119_15 and k141_119_6 and k141_119_8 and k141_119_9) or (k141_119_10 and k141_119_11 and k141_119_12 and k141_119_13 and k141_119_14 and k141_119_15 and k141_119_6 and k141_119_8 and k141_119_9)

26. NADPH Quinone Reductase (Menaquinone-8)
   H+ + Menaquinone 8 + Nicotinamide adenine dinucleotide phosphate - reduced → Menaquinol 8 + Nicotinamide adenine dinucleotide phosphate  (cytosol)
   Genes: k141_133_66

Subsystem: Oxidative Phosphorylation